Geobacter (QCSB/FEM_GEM): Cofactor and Prosthetic Group Biosynthesis
Organism: Geobacter sulfurreducens PCA
65 reactions and 59 genes.
The model file names no subsystems; reactions are grouped by the subsystem or pathway that their identifiers have in BiGG, VMH, KEGG or MetaCyc, so a group may be only a fragment of its pathway.

1. Cobinamide adenyltransferase (CBIAT), EC 2.5.1.17
   H2O + ATP + Cobinamide <=> Diphosphate + Phosphate + Adenosyl cobinamide  (cytosol)
   Genes: CBIAT

2. cob(I)alamin adenosyltransferase (CBLAT), EC 2.5.1.17
   H2O + ATP + Cob(I)alamin <=> Diphosphate + Phosphate + Cobamide coenzyme  (cytosol)
   Genes: CBLAT

3. Adenosyl cobainamide GTP transferase (ACBIPGT), EC 2.7.7.62
   H+ + GTP + Adenosyl cobinamide phosphate => Diphosphate + Adenosine-GDP-cobinamide  (cytosol)
   Genes: GSU3010

4. acyl-carrier protein synthase (ACPS1), EC 2.7.8.7
   CoA + apoprotein => H+ + acyl carrier protein + Adenosine 3',5'-bisphosphate  (cytosol)
   Genes: ACPS1

5. 4-amino-4-deoxychorismate synthase (ADCS), EC 2.6.1.85
   L-Glutamine + Chorismate => L-Glutamate + 4-amino-4-deoxychorismate  (cytosol)
   Genes: GSU0523

6. 4-aminobenzoate synthase (ADCL), EC 4.1.3.38
   4-amino-4-deoxychorismate => H+ + Pyruvate + 4-Aminobenzoate  (cytosol)
   Genes: GSU0523

7. 1-deoxy-D-xylulose 5-phosphate synthase (DXPS), EC 2.2.1.7
   H+ + Pyruvate + Glyceraldehyde 3-phosphate => CO2 + 1-deoxy-D-xylulose 5-phosphate  (cytosol)
   Genes: GSU1764_or_GSU0686

8. Pyridoxine 5'-phosphate synthase (PDX5PS)
   NAD+ + 1-deoxy-D-xylulose 5-phosphate + O-Phospho-4-hydroxy-L-threonine => 2 H2O + H+ + Phosphate + CO2 + NADH + Pyridoxine 5'-phosphate  (cytosol)
   Genes: PDX5PS

9. dihydrofolate synthase (DHFS), EC 6.3.2.12, 6.3.2.17
   ATP + L-Glutamate + Dihydropteroate => H+ + ADP + Phosphate + 7,8-Dihydrofolate  (cytosol)
   Genes: GSU2368

10. dihydrofolate reductase (DHFR), EC 1.5.1.3
   H+ + NADPH + 7,8-Dihydrofolate <=> NADP+ + 5,6,7,8-Tetrahydrofolate  (cytosol)
   Genes: GSU0571

11. Glutamyl-tRNA synthetase (GLUTRS), EC 6.1.1, 6.1.1.17, 6.1.1.24
   ATP + L-Glutamate + tRNA (Glu) => AMP + Diphosphate + L-Glutamyl-tRNA(Glu)  (cytosol)
   Genes: GSU1329_or_GSU1219

12. glutamyl-tRNA reductase (GLUTRR), EC 1.2.1.70
   H+ + NADPH + L-Glutamyl-tRNA(Glu) => NADP+ + L-Glutamate 1-semialdehyde + tRNA (Glu)  (cytosol)
   Genes: GSU3284

13. glutamate-1-semialdehyde aminotransferase (G1SAT), EC 5.4.3.8
   L-Glutamate 1-semialdehyde <=> 5-Amino-4-oxopentanoate  (cytosol)
   Genes: GSU0337

14. porphobilinogen synthase (PPBNGS), EC 4.2.1.24
   2 5-Amino-4-oxopentanoate => 2 H2O + H+ + Porphobilinogen  (cytosol)
   Genes: GSU0135

15. hydroxymethylbilane synthase (HMBS), EC 2.5.1.61, 4.3.1.8
   H2O + 4 Porphobilinogen => 4 Ammonium + Hydroxymethylbilane  (cytosol)
   Genes: GSU3285

16. uroporphyrinogen-III synthase (UPP3S), EC 4.2.1.75
   Hydroxymethylbilane => H2O + Uroporphyrinogen III  (cytosol)
   Genes: GSU3286

17. uroporphyrinogen methyltransferase (UPP3MT), EC 2.1.1.107
   2 S-Adenosyl-L-methionine + Uroporphyrinogen III => 2 H+ + 2 S-Adenosyl-L-homocysteine + dihydrosirohydrochlorin  (cytosol)
   Genes: GSU3282_or_GSU3286

18. uroporphyrinogen decarboxylase (uroporphyrinogen III) (UPPDC1), EC 4.1.1.37
   4 H+ + Uroporphyrinogen III => 4 CO2 + Coproporphyrinogen III  (cytosol)
   Genes: GSU3453

19. S-adenosylmethione:2-demethylmenaquinone methyltransferase (AMMQT8_2)
   S-Adenosyl-L-methionine + 2-Demethylmenaquinone 8 => H+ + S-Adenosyl-L-homocysteine + Menaquinone 8  (cytosol)
   Genes: AMMQT8_2

20. aspartate 1-decarboxylase (ASP1DC), EC 4.1.1.11, 4.1.1.15
   H+ + L-Aspartate => CO2 + beta-Alanine  (cytosol)
   Genes: GSU1707

21. pantothenate synthase (PANTS), EC 6.3.2.1
   ATP + beta-Alanine + (R)-Pantoate => H+ + AMP + Diphosphate + (R)-Pantothenate  (cytosol)
   Genes: GSU1706

22. pantothenate kinase (PNTK), EC 2.7.1.33
   ATP + (R)-Pantothenate => H+ + ADP + D-4'-Phosphopantothenate  (cytosol)
   Genes: PNTK

23. 6-carboxyhexanoate-CoA ligase (CHCOAL), EC 6.2.1.14
   CoA + ATP + Pimelate => AMP + Diphosphate + Pimeloyl-CoA  (cytosol)
   Genes: CHCOAL

24. precorrin-2 C20-methyltransferase (CPC2MT), EC 2.1.1.151
   S-Adenosyl-L-methionine + cobalt-precorrin 2 => H+ + S-Adenosyl-L-homocysteine + cobalt-precorrin 3  (cytosol)
   Genes: CPC2MT

25. precorrin-3B C17-methyltransferase (CPC3MT), EC 2.1.1.131
   H+ + S-Adenosyl-L-methionine + cobalt-precorrin 3 => S-Adenosyl-L-homocysteine + cobalt-precorrin 4  (cytosol)
   Genes: CPC3MT

26. precorrin-6A reductase (CPC6R), EC 1.3.1.54
   H+ + NADPH + Cobalt-precorrin 6 => NADP+ + Cobalt-dihydro-precorrin 6  (cytosol)
   Genes: CPC6R

27. 3,4-Dihydroxy-2-butanone-4-phosphate synthase (DB4PS), EC 4.1.99.12
   D-Ribulose 5-phosphate => H+ + Formate + 3,4-dihydroxy-2-butanone 4-phosphate  (cytosol)
   Genes: GSU1690

28. riboflavin synthase (RBFSa), EC 2.5.1.78, 2.5.1.9
   3,4-dihydroxy-2-butanone 4-phosphate + 4-(1-D-Ribitylamino)-5-aminouracil => 2 H2O + Phosphate + 6,7-Dimethyl-8-(1-D-ribityl)lumazine  (cytosol)
   Genes: GSU1689_or_GSU1691

29. riboflavin synthase (RBFSb), EC 2.5.1.9
   2 6,7-Dimethyl-8-(1-D-ribityl)lumazine => Riboflavin + 4-(1-D-Ribitylamino)-5-aminouracil  (cytosol)
   Genes: GSU1689_or_GSU1691

30. riboflavin kinase (RBFK), EC 2.7.1.26
   ATP + Riboflavin => H+ + ADP + flavin mononucleotide  (cytosol)
   Genes: GSU1487

31. FMN adenylyltransferase (FMNAT), EC 2.7.7.2
   H+ + ATP + flavin mononucleotide => Diphosphate + FAD  (cytosol)
   Genes: GSU1487

32. dethiobiotin synthase (DBTS), EC 6.3.3.3
   ATP + 7,8-Diaminononanoate + CO2 => 3 H+ + ADP + Phosphate + Dethiobiotin  (cytosol)
   Genes: GSU1583_or_GSU1681

33. diaminohydroxyphosphoribosylaminopyrimidine deaminase (DHPPDA2), EC 3.5.4.26
   H2O + H+ + 2,5-Diamino-6-hydroxy-4-(5'-phosphoribosylamino)-pyrimidine => Ammonium + 5-Amino-6-(5'-phosphoribosylamino)uracil  (cytosol)
   Genes: DHPPDA2

34. 5-amino-6-(5-phosphoribosylamino)uracil reductase (APRAUR), EC 1.1.1.193
   H+ + NADPH + 5-Amino-6-(5'-phosphoribosylamino)uracil => NADP+ + 5-Amino-6-(5'-phosphoribitylamino)uracil  (cytosol)
   Genes: GSU1688

35. 1-hydroxy-2-methyl-2-(E)-butenyl 4-diphosphate reductase (dmpp) (DMPPS), EC 1.17.1.2
   H+ + NADH + 1-hydroxy-2-methyl-2-(E)-butenyl 4-diphosphate => H2O + NAD+ + Dimethylallyl diphosphate  (cytosol)
   Genes: DMPPS

36. dimethylallyltranstransferase (DMATT), EC 2.5.1.1
   Dimethylallyl diphosphate + Isopentenyl diphosphate => Diphosphate + Geranyl diphosphate  (cytosol)
   Genes: GSU1765

37. geranyltranstransferase (GRTT), EC 2.5.1.10
   Isopentenyl diphosphate + Geranyl diphosphate => Diphosphate + Farnesyl diphosphate  (cytosol)
   Genes: GSU1765

38. Heme O synthase (HEMEOS), EC 2.5.1.-
   H2O + Protoheme + Farnesyl diphosphate => H+ + Diphosphate + Heme O  (cytosol)
   Genes: HEMEOS

39. dephospho-CoA kinase (DPCOAK), EC 2.7.1.24
   ATP + Dephospho-CoA => CoA + H+ + ADP  (cytosol)
   Genes: GSU0513

40. GTP diphosphokinase (GTPDPK), EC 2.7.6.5
   ATP + GTP => H+ + AMP + Guanosine 3'-diphosphate 5'-triphosphate  (cytosol)
   Genes: GSU2236

41. 4-hydroxybenzoate octaprenyltransferase (HBZOPT), EC 2.5.1.39
   4-Hydroxybenzoate + all-trans-Octaprenyl diphosphate => Diphosphate + 3-Octaprenyl-4-hydroxybenzoate  (cytosol)
   Genes: GSU1502_or_GSU0439

42. 3-octaprenyl-4-hydroxybenzoate carboxy-lyase (OPHBDC), EC 4.1.1.98
   H+ + 3-Octaprenyl-4-hydroxybenzoate => CO2 + 2-Octaprenylphenol  (cytosol)
   Genes: GSU0440

43. 2-Octaprenylphenol hydroxylase (OPHHX)
   0.5 O2 + 2-Octaprenylphenol => 2-Octaprenyl-6-hydroxyphenol  (cytosol)
   Genes: OPHHX

44. hydroxymethylpyrimidine kinase (ATP) (HMPK1), EC 2.7.1.49
   ATP + 4-Amino-5-hydroxymethyl-2-methylpyrimidine => H+ + ADP + 4-Amino-2-methyl-5-phosphomethylpyrimidine  (cytosol)
   Genes: GSU0605

45. phosphomethylpyrimidine kinase (PMPK), EC 2.7.4.7
   ATP + 4-Amino-2-methyl-5-phosphomethylpyrimidine => ADP + 2-Methyl-4-amino-5-hydroxymethylpyrimidine diphosphate  (cytosol)
   Genes: GSU0605

46. thiamine-phosphate diphosphorylase (TMPPP), EC 2.5.1.3
   H+ + 2-Methyl-4-amino-5-hydroxymethylpyrimidine diphosphate + 4-Methyl-5-(2-phosphoethyl)-thiazole => Diphosphate + Thiamin monophosphate  (cytosol)
   Genes: GSU0587

47. thiamine-phosphate kinase (TMPK), EC 2.7.4.16
   ATP + Thiamin monophosphate => ADP + Thiamine diphosphate  (cytosol)
   Genes: GSU3194

48. isochorismatase (ICHORT), EC 3.3.2.1
   H2O + Isochorismate => Pyruvate + 2,3-Dihydro-2,3-dihydroxybenzoate  (cytosol)
   Genes: GSU0569

49. 1-hydroxy-2-methyl-2-(E)-butenyl 4-diphosphate reductase (ipdp) (IPDPS), EC 1.17.1.2
   H+ + NADH + 1-hydroxy-2-methyl-2-(E)-butenyl 4-diphosphate => H2O + NAD+ + Isopentenyl diphosphate  (cytosol)
   Genes: IPDPS

50. 2-C-methyl-D-erythritol 4-phosphate cytidylyltransferase (MEPCT), EC 2.7.7.60
   H+ + 2-C-methyl-D-erythritol 4-phosphate + CTP => Diphosphate + 4-(cytidine 5'-diphospho)-2-C-methyl-D-erythritol  (cytosol)
   Genes: GSU3368

51. 4-(cytidine 5'-diphospho)-2-C-methyl-D-erythritol kinase (CDPMEK), EC 2.7.1.148
   ATP + 4-(cytidine 5'-diphospho)-2-C-methyl-D-erythritol => H+ + ADP + 2-phospho-4-(cytidine 5'-diphospho)-2-C-methyl-D-erythritol  (cytosol)
   Genes: GSU0660

52. 2-C-methyl-D-erythritol 2,4-cyclodiphosphate synthase (MECDPS), EC 4.6.1.12
   2-phospho-4-(cytidine 5'-diphospho)-2-C-methyl-D-erythritol => CMP + 2-C-methyl-D-erythritol 2,4-cyclodiphosphate  (cytosol)
   Genes: GSU3367

53. 3-methyl-2-oxobutanoate hydroxymethyltransferase (MOHMT), EC 2.1.2.11
   H2O + 5,10-Methylenetetrahydrofolate + 3-Methyl-2-oxobutanoate => 5,6,7,8-Tetrahydrofolate + 2-Dehydropantoate  (cytosol)
   Genes: GSU1705

54. 2-dehydropantoate 2-reductase (DPR), EC 1.1.1.169
   H+ + NADPH + 2-Dehydropantoate => NADP+ + (R)-Pantoate  (cytosol)
   Genes: GSU2683

55. NAD kinase (NADK), EC 2.7.1.23
   ATP + NAD+ => H+ + ADP + NADP+  (cytosol)
   Genes: GSU2065

56. NAD synthase (nh4) (NADS1), EC 6.3.1.5, 6.3.5.1
   ATP + Ammonium + Deamino-NAD+ => H+ + AMP + Diphosphate + NAD+  (cytosol)
   Genes: GSU0651_or_GSU0652

57. nicotinamidase (NNAM), EC 3.5.1.19
   H2O + Nicotinamide => Ammonium + Nicotinate  (cytosol)
   Genes: GSU2290

58. nicotinic acid mononucleotide pyrophosphorylase (NAMNPP), EC 6.3.4.21
   H2O + ATP + 5-Phospho-alpha-D-ribose 1-diphosphate + Nicotinate => ADP + Diphosphate + Phosphate + Nicotinate D-ribonucleotide  (cytosol)
   Genes: NAMNPP

59. nicotinate-nucleotide-dimethylbenzimidazole phosphoribosyltransferase (NNDMBRT), EC 2.4.2.21
   Nicotinate D-ribonucleotide + 5,6-Dimethylbenzimidazole => H+ + Nicotinate + N1-(5-Phospho-alpha-D-ribosyl)-5,6-dimethylbenzimidazole  (cytosol)
   Genes: GSU3009

60. phosphopantothenoylcysteine decarboxylase (PPCDC), EC 4.1.1.36
   H+ + N-((R)-4-Phosphopantothenoyl)-L-cysteine => CO2 + Pantetheine 4'-phosphate  (cytosol)
   Genes: GSU1124

61. protoporphyrinogen oxidase (PPPGO), EC 1.3.3.4
   1.5 O2 + Protoporphyrinogen IX => 3 H2O + Protoporphyrin  (cytosol)
   Genes: GSU0012

62. Heme B synthesis reaction (FCLT), EC 4.99.1.1
   Fe2+ + Protoporphyrin => H+ + Protoheme  (cytosol)
   Genes: GSU3312

63. quinolinate synthase (QULNS), EC 2.5.1.72
   Dihydroxyacetone phosphate + Iminoaspartate => 2 H2O + Phosphate + Quinolinate  (cytosol)
   Genes: GSU0021

64. nicotinate-nucleotide diphosphorylase (carboxylating) (NNDPR), EC 2.4.2.19
   2 H+ + 5-Phospho-alpha-D-ribose 1-diphosphate + Quinolinate => Diphosphate + CO2 + Nicotinate D-ribonucleotide  (cytosol)
   Genes: GSU1936_or_GSU2963

65. sirohydrochlorin ferrochetalase (SHCHF), EC 4.99.1.4
   Fe2+ + sirohydrochlorin => 2 H+ + Siroheme  (cytosol)
   Genes: GSU3282_or_GSU3286